HOT1A3_Union_nogap_model_SEED_model (wosnat/HOT1A3-model): Naphthalene degradation
Organism: an organism or community that the file does not name
14 reactions and 18 genes.
The model file names no subsystems; reactions are grouped by the subsystem or pathway that their identifiers have in BiGG, VMH, KEGG or MetaCyc, so a group may be only a fragment of its pathway.

1. rxn04722, EC 4.2.1.-
   H2O + 2-Hydroxy-3-methylbenzalpyruvate <=> Pyruvate + 3-Methylsalicylaldehyde  (cytosol_0)
   Genes: ACZ81_RS00075

2. rxn04743, EC 4.2.1.-
   H2O + 2-Hydroxy-4-hydroxymethylbenzalpyruvate <=> Pyruvate + 4-Hydroxymethylsalicylaldehyde  (cytosol_0)
   Genes: ACZ81_RS00075

3. 3E 4 2 hydroxyphenyl 2 oxobut 3 enoate hydro lyase, EC 4.1.2.45, 4.2.1.-
   Pyruvate + Salicylaldehyde <=> H2O + trans-O-Hydroxybenzylidenepyruvate  (cytosol_0)
   Genes: ACZ81_RS00075

4. rxn04732, EC 4.2.1.-
   H2O + 2-Hydroxy-3-carboxybenzalpyruvate <=> Pyruvate + 3-Formylsalicylic acid  (cytosol_0)
   Genes: ACZ81_RS00075

5. rxn04744, EC 1.2.1.-
   H2O + NAD + 4-Hydroxymethylsalicylaldehyde <=> NADH + 2 H+ + 4-Hydroxymethylsalicylate  (cytosol_0)
   Genes: ACZ81_RS06525 or ACZ81_RS12305

6. rxn04723, EC 1.2.1.-
   H2O + NAD + 3-Methylsalicylaldehyde <=> NADH + 2 H+ + 3-Methylsalicylate  (cytosol_0)
   Genes: ACZ81_RS12305 or ACZ81_RS06525

7. rxn04712, EC 4.1.99.-
   Fumarate + 2-Methylnaphthalene => Naphthyl-2-methyl-succinic acid  (cytosol_0)
   Genes: ACZ81_RS13030

8. 2 naphthylmethanol NAD plus oxidoreductase, EC 1.1.1.1
   NAD + (2-Naphthyl)methanol <=> NADH + H+ + 2-Naphthaldehyde  (cytosol_0)
   Genes: ACZ81_RS02770 or ACZ81_RS07295 or ACZ81_RS15075 or ACZ81_RS08955 or ACZ81_RS01595 or ACZ81_RS15785 or ACZ81_RS11285 or ACZ81_RS07000

9. rxn04737, EC 1.2.1.-
   H2O + NAD + 2-Naphthaldehyde <=> NADH + 2 H+ + 2-Naphthoic acid  (cytosol_0)
   Genes: ACZ81_RS12305 or ACZ81_RS06525

10. rxn04715, EC 4.2.1.-
   H2O + Naphthyl-2-methylene-succinyl-CoA <=> Naphthyl-2-hydroxymethyl-succinyl CoA  (cytosol_0)
   Genes: ACZ81_RS00075

11. rxn04717, EC 2.3.1.-
   CoA + Naphthyl-2-oxomethyl-succinyl-CoA <=> Succinyl-CoA + 2-Naphthoyl-CoA  (cytosol_0)
   Genes: ACZ81_RS05590 or ACZ81_RS13925 or ACZ81_RS13790 or ACZ81_RS10455 or ACZ81_RS04785 or ACZ81_RS05380

12. salicylaldehyde:NAD+ oxidoreductase, EC 1.2.1.-, 1.2.1.65
   H2O + NAD + Salicylaldehyde <=> NADH + 2 H+ + SALC  (cytosol_0)
   Genes: ACZ81_RS12305 or ACZ81_RS06525

13. 1 hydroxymethylnaphthalene NAD plus oxidoreductase, EC 1.1.1.1
   NAD + 1-Naphthalenemethanol <=> NADH + H+ + 1-Naphthaldehyde  (cytosol_0)
   Genes: ACZ81_RS15785 or ACZ81_RS11285 or ACZ81_RS07000 or ACZ81_RS07295 or ACZ81_RS02770 or ACZ81_RS08955 or ACZ81_RS01595 or ACZ81_RS15075

14. rxn04727, EC 1.2.1.-
   H2O + NAD + 1-Naphthaldehyde <=> NADH + 2 H+ + 1-Naphthoic acid  (cytosol_0)
   Genes: ACZ81_RS06525 or ACZ81_RS12305